One subsystem of Lactobacillus plantarum strain RI-265 (Tjmoutinho/Lactobacillus), a genome-scale metabolic model of Lactiplantibacillus plantarum: 3 reactions and 2 genes.
The model file names no subsystems; reactions are grouped by the subsystem or pathway that their identifiers have in BiGG, VMH, KEGG or MetaCyc, so a group may be only a fragment of its pathway.

1. L-Isoleucine:2-oxoglutarate aminotransferase, EC 2.6.1.42
   2-Oxoglutarate + L-Isoleucine ⇌ L-Glutamate + 3MOP  (cytosol)
   Genes: 1590_._622_._peg_._2543 or 1590_._622_._peg_._3051

2. L-Valine:2-oxoglutarate aminotransferase, EC 2.6.1.42, 2.6.1.6
   2-Oxoglutarate + L-Valine ⇌ L-Glutamate + 3-Methyl-2-oxobutanoate  (cytosol)
   Genes: 1590_._622_._peg_._2543 or 1590_._622_._peg_._3051

3. L-Leucine:2-oxoglutarate aminotransferase, EC 2.6.1.42, 2.6.1.6, 2.6.1.67
   2-Oxoglutarate + L-Leucine ⇌ L-Glutamate + 4MOP  (cytosol)
   Genes: 1590_._622_._peg_._2543 or 1590_._622_._peg_._3051

Subsystem: Valine, leucine and isoleucine degradation